iJL197 (jclachance/iJL208), a genome-scale metabolic model of an organism or community that the file does not name: subsystems with one or two reactions

1. ATP maintenance requirement, EC 3.6.1.15, 3.6.1.3, 3.6.1.5
   ATP + H2O -> ADP + H+ + Phosphate  (cytosol)
2. Biomass objective function
   0.0004 10-Formyltetrahydrofolate [cytosol] + 0.0141109 1,2-Diacyl-sn-glycerol [cytosol] + 0.001 5-Formyltetrahydrofolate [cytosol] + 0.3199 Capsular polysaccharide M. florum [extracellular space] + 0.342076 L-Alanyl-tRNA(Ala) [cytosol] + 2.228e-12 S-Adenosyl-L-methionine [cytosol] + 0.0815901 L-Arginyl-tRNA(Arg) [cytosol] + 0.001 L-ascorbate-6-phosphate [cytosol] + 0.339866 L-Asparaginyl-tRNA(Asn) [cytosol] + 0.205108 L-Aspartyl-tRNA(Asp) [cytosol] + 0.160537 ATP [cytosol] + 0.0032 Calcium [cytosol] + 0.004737 Chloride [cytosol] + 0.001 Cardiolipin [cytosol] + 0.000576 Coenzyme A [cytosol] + 0.003158 Co2+ [cytosol] + 0.000120796 N-acylsphingosine/Ceramide [cytosol] + 0.117192 CTP [cytosol] + 0.0394483 L-Cysteinyl-tRNA(Cys) [cytosol] + 0.0626996 dATP [cytosol] + 0.0246069 dCTP [cytosol] + 0.0224071 dGTP [cytosol] + 0.0641777 dTTP [cytosol] + Flavin adenine dinucleotide oxidized [cytosol] + 0.0034 Fe3+ [cytosol] + 2.228e-12 N-Formylmethionyl-tRNA [cytosol] + 0.118348 L-Glutaminyl-tRNA(Gln) [cytosol] + 0.26136 L-Glutamyl-tRNA(Glu) [cytosol] + 0.414111 Glycyl-tRNA(Gly) [cytosol] + 0.150266 GTP [cytosol] + 0.0453561 L-Histidyl-tRNA(His) [cytosol] + 0.520291 L-Isoleucyl-tRNA(Ile) [cytosol] + 0.7063 potassium [cytosol] + 0.451932 L-Leucyl-tRNA(Leu) [cytosol] + 0.001 lipoate (protein bound) [cytosol] + 4.15326e-05 LysoPhosphatidylinositol 3,4,5-triphosphate [cytosol] + 0.399367 L-Lysine-tRNA (Lys) [cytosol] + 0.100479 L-Methionyl-tRNA (Met) [cytosol] + 0.1017 magnesium [cytosol] + 0.000223 5,10-Methylenetetrahydrofolate [cytosol] + 0.003158 Mn2+ [cytosol] + 0.003158 Molybdate [cytosol] + 0.001 Sodium [cytosol] + 0.0009 Nicotinamide adenine dinucleotide [cytosol] + 0.0162 Nicotinamide adenine dinucleotide phosphate [cytosol] + 0.003158 Nickel [cytosol] + 0.001 Ornithine [cytosol] + 5.09027e-05 1,2-dioctadecanoyl-sn-glycerol 3-phosphate/Phosphatidic acid [cytosol] + 0.000302875 Phosphatidylinositol 3,4,5-triphosphate [cytosol] + 6.97993e-05 1-Phosphatidyl-D-myo-inositol [cytosol] + 0.001 Pantetheine 4'-phosphate [cytosol] + 0.00395416 Phosphatidylcholine [cytosol] + 0.00172846 Phosphatidylglycerol [cytosol] + 0.230462 L-Phenylalanyl-tRNA(Phe) [cytosol] + 0.124751 L-Prolyl-tRNA(Pro) [cytosol] + 0.035 Putrescine [cytosol] + 0.000223 Riboflavin [cytosol] + 0.001 Sulfur [cytosol] + 0.376359 L-Seryl-tRNA(Ser) [cytosol] + 0.00686844 Sphingomyelin betaine [cytosol] + 0.007 Spermidine [cytosol] + 0.000223 5,6,7,8-Tetrahydrofolate [cytosol] + 0.000223 Thiamine diphosphate [cytosol] + 0.25926 L-Threonyl-tRNA(Thr) [cytosol] + 0.0393932 L-Tryptophanyl-tRNA(Trp) [cytosol] + 0.138592 L-Tyrosyl-tRNA(Tyr) [cytosol] + 0.135523 UTP [cytosol] + 0.305255 L-Valyl-tRNA(Val) [cytosol] + 0.003158 Zinc [cytosol] -> 0.118348 L-Glutamyl-tRNA(Gln) [cytosol] + 0.342076 tRNA(Ala) [cytosol] + 0.0815901 tRNA(Arg) [cytosol] + 0.339866 tRNA(Asn) [cytosol] + 0.205108 tRNA(Asp) [cytosol] + 0.0394483 tRNA(Cys) [cytosol] + 0.26136 tRNA (Glu) [cytosol] + 0.414111 tRNA(Gly) [cytosol] + 0.0453561 tRNA(His) [cytosol] + 0.520291 tRNA(Ile) [cytosol] + 0.451932 tRNA(Leu) [cytosol] + 0.399367 tRNA(Lys) [cytosol] + 0.100479 tRNA(Met) [cytosol] + 0.230462 tRNA(Phe) [cytosol] + 0.124751 tRNA(Pro) [cytosol] + 0.376359 tRNA(Ser) [cytosol] + 0.25926 tRNA(Thr) [cytosol] + 0.0393932 tRNA(Trp) [cytosol] + 0.138592 tRNA(Tyr) [cytosol] + 0.305255 tRNA(Val) [cytosol]
Subsystem: Biomass and maintenance functions

1. ATP synthase (four protons for one ATP), EC 3.6.3.14
   ADP [cytosol] + 4 H+ [extracellular space] + Phosphate [cytosol] <-> ATP [cytosol] + H2O [cytosol] + 3 H+ [cytosol]
   Genes: atpA and atpG and Mfl115 and Mfl116 and atpF and atpE and atpB and atpH
Subsystem: Energy Metabolism

1. Cysteine desulfurase
   L-Cysteine <-> L-Alanine + Sulfur  (cytosol)
   Genes: Mfl248
Subsystem: Sulfur Metabolism

1. inorganic diphosphatase, EC 3.6.1.1
   H2O + Diphosphate -> H+ + 2 Phosphate  (cytosol)
   Genes: ppa
Subsystem: Anaplerotic Reactions